One subsystem of Path2Models BMID000000142011, a genome-scale metabolic model of Herbaspirillum seropedicae (strain SmR1): 18 reactions and 33 genes.
The model assigns no subsystems; reactions are grouped by the KEGG pathway of their KEGG reaction, so a group may be only a fragment of its pathway. Arrows are two-way because the pipeline did not curate directions.

1. D-glucose-6-phosphate:NADP+ 1-oxidoreductase, EC 1.1.1.49
   H(+) + 6-O-phosphono-D-glucono-1,5-lactone + NADPH <=> NADP(+) + beta-D-glucose 6-phosphate(2-)  (intracellular)
   Genes: Hsero_1098 or MetaCyc_GCTT_1098_MONOMER
   KEGG R00835, R02736

2. Isocitrate:NADP+ oxidoreductase (decarboxylating), EC 1.1.1.42
   CO(2) + 2-oxoglutarate + NADPH <=> NADP(+) + isocitrate(3-)  (intracellular)
   Genes: Hsero_1396 or Hsero_2515
   KEGG R00267

3. glutathione:NADP+ oxidoreductase, EC 1.6.4.2, 1.8.1.7
   H(+) + glutathione disulfide(2-) + NADPH <=> NADP(+) + 2 glutathione  (intracellular)
   Genes: Hsero_3311 or MetaCyc_GCTT_3311_MONOMER
   KEGG R00115

4. glutathione:hydrogen-peroxide oxidoreductase, EC 1.11.1.9
   hydrogen peroxide + 2 glutathione <=> glutathione disulfide(2-) + 2 H2O  (intracellular)
   Genes: Hsero_3805 or MetaCyc_GCTT_3805_MONOMER
   KEGG R00274

5. glutathione:lipid-hydroperoxide oxidoreductase, EC 1.11.1.12
   lipid + glutathione disulfide(2-) + 2 H2O <=> alkyl hydroperoxide + 2 glutathione  (intracellular)
   Genes: MetaCyc_GCTT_3805_MONOMER
   KEGG R03167

6. gamma-L-glutamyl-L-cysteine:glycine ligase (ADP-forming), EC 6.3.2.3
   H(+) + glutathione + ADP + phosphate <=> glycine + ATP + L-gamma-glutamyl-L-cysteinate(1-)  (intracellular)
   Genes: Hsero_0087 or MetaCyc_GCTT_87_MONOMER
   KEGG R00497

7. L-glutamate:L-cysteine gamma-ligase (ADP-forming), EC 6.3.2.2
   H(+) + L-gamma-glutamyl-L-cysteinate(1-) + ADP + phosphate <=> ATP + L-cysteine zwitterion + L-glutamate  (intracellular)
   Genes: Hsero_0086 or Hsero_1452 or MetaCyc_GCTT_86_MONOMER or MetaCyc_GCTT_1452_MONOMER
   KEGG R00894

8. L-cysteinylglycine dipeptidase, EC 3.4.11.1, 3.4.11.2, 3.4.11.23, 3.4.13.-, 3.4.13.18, 3.4.13.3
   H2O + L-cysteinylglycine <=> glycine + L-cysteine zwitterion  (intracellular)
   Genes: Hsero_3550 or Hsero_3109 or MetaCyc_GCTT_3109_MONOMER
   KEGG R00899

9. R04951, EC 3.4.11.1, 3.4.11.2, 3.4.11.23, 3.4.13.-
   H2O + R-S-Cysteinylglycine <=> S-alkyl-L-cysteine + glycine  (intracellular)
   Genes: Hsero_3550 or Hsero_3109
   KEGG R04951

10. (5-Glutamyl)-peptide:amino-acid 5-glutamyltransferase, EC 2.3.2.2
   H2O + R-S-Glutathione <=> H(+) + R-S-Cysteinylglycine + L-glutamate  (intracellular)
   Genes: Hsero_1089 or Hsero_3781
   KEGG R03916

11. glutathione gamma-glutamylaminopeptidase, EC 2.3.2.2, 3.4.11.4, 3.4.19.13
   H2O + glutathione <=> L-cysteinylglycine + L-glutamate  (intracellular)
   Genes: Hsero_1089 or Hsero_3781
   KEGG R00494

12. glutathione:L-amino-acid 5-glutamyltransferase, EC 2.3.2.2
   H(+) + an L-amino acid + glutathione <=> 5-L-glutamyl amino acid + L-cysteinylglycine  (intracellular)
   Genes: Hsero_1089 or Hsero_3781 or MetaCyc_GCTT_1089_MONOMER or MetaCyc_GCTT_3781_MONOMER
   KEGG R01262

13. (5-L-Glutamyl)-L-amino-acid 5-glutamyltransferase (cyclizing), EC 2.3.2.4
   H(+) + an L-amino acid + 5-oxo-L-prolinate <=> 5-L-glutamyl amino acid  (intracellular)
   KEGG R03749

14. 5-oxo-L-proline amidohydrolase (ATP-hydrolysing), EC 3.5.2.9
   2 H2O + ATP + 5-oxo-L-prolinate <=> H(+) + ADP + L-glutamate + phosphate  (intracellular)
   KEGG R00251

15. RX:glutathione R-transferase, EC 2.5.1.18
   hexyl group + R-S-Glutathione <=> glutathione + RX  (intracellular)
   Genes: Hsero_0638 or Hsero_0687 or Hsero_1073 or Hsero_1540 or Hsero_1688 or Hsero_2557 or Hsero_3013 or Hsero_4283 or Hsero_4569
   KEGG R03522

16. 6-phospho-D-gluconate:NADP+ 2-oxidoreductase (decarboxylating), EC 1.1.1.-, 1.1.1.44
   CO(2) + D-ribulose 5-phosphate(2-) + NADPH <=> 6-phosphonatooxy-D-gluconate + NADP(+)  (intracellular)
   Genes: MetaCyc_GCTT_4234_MONOMER
   KEGG R01528

17. 6-phospho-D-gluconate:NADP+ 2-oxidoreductase, EC 1.1.1.43
   H(+) + 6-phospho-2-dehydro-D-gluconate(3-) + NADPH <=> 6-phosphonatooxy-D-gluconate + NADP(+)  (intracellular)
   Genes: MetaCyc_GCTT_4479_MONOMER
   KEGG R02034

18. S-adenosylmethioninamine:putrescine 3-aminopropyltransferase, EC 2.5.1.16
   H(+) + spermidine(3+) + 5'-S-methyl-5'-thioadenosine <=> putrescine + S-adenosylmethioninaminium  (intracellular)
   Genes: MetaCyc_GCTT_1793_MONOMER
   KEGG R01920

Subsystem: Glutathione metabolism